One subsystem of bin_151 (msysbio/microbetag), a genome-scale metabolic model of an organism or community that the file does not name: 4 reactions and 1 gene.
The model file names no subsystems; reactions are grouped by the subsystem or pathway that their identifiers have in BiGG, VMH, KEGG or MetaCyc, so a group may be only a fragment of its pathway.

- Ferrypyoverdine P putida KT2440 specific [extracellular space] + H+ [periplasm] => Ferrypyoverdine P putida KT2440 specific [periplasm] + H+ [cytosol]. Ferrypioverdine  Pputida specific  Ton dependent transport, no gene assigned.
- 2 Ferrypyoverdine P putida KT2440 specific + Reduced pyrroloquinoline-quinone <=> 2 Fe2+ + 2 H+ + Pyrroloquinoline-quinone + 2 Pyoverdine P putida specific in the periplasm. Ferrypyoverdine  dissociation reduction  Pputida specific, no gene assigned.
- ATP [cytosol] + H2O [cytosol] + Pyoverdine P putida specific [periplasm] => ADP [cytosol] + H+ [cytosol] + Phosphate [cytosol] + Pyoverdine P putida specific [extracellular space]. Pyoverdine export system, encoded by c_000000330115_46_1257__.
- Iron (Fe3+) + Pyoverdine P putida specific <=> Ferrypyoverdine P putida KT2440 specific in the extracellular space. Ferripyoverdine complex formation  P putida KT2440 specific, spontaneous (no gene).

Subsystem: Iron uptake and metabolism